One subsystem of GCF_000154205.1_ASM15420v1_genomic (zimmmermann-kogadeeva-group/GEMsembler), a genome-scale metabolic model of an organism or community that the file does not name: 3 reactions and 8 genes.

reaction | equation | compartment | EC | gene rule | PMID
NADH:ubiquinone oxidoreductase | H+ + NADH + Q -> NAD + QH2 | cytosol | 7.1.1.2, 1.6.5.3 | (NZ_DS362220.1_236800_238491 or NZ_DS362220.1_238810_240018 or NZ_DS362220.1_235216_235668 or NZ_DS362220.1_234151_235119) and NZ_DS362220.1_232400_233935 and NZ_DS362237.1_35938_37212 | -
cytochrome oxidase bd (ubiquinol-8: 2 protons) (periplasm) | 2 H+ [cytosol] + 0.5 O2 [cytosol] + Ubiquinol-8 [cytosol] -> H2O [cytosol] + 2 H+ [extracellular space] + Ubiquinone-8 [cytosol] | several | 7.1.1.7, 1.10.3.14 | NZ_DS362244.1_134949_136484 and NZ_DS362244.1_136551_137687 | -
ubiquinol oxidase | 4 H+ [cytosol] + O2 [cytosol] + 2 Ubiquinol-8 [cytosol] -> 2 H2O [cytosol] + 4 H+ [extracellular space] + 2 Ubiquinone-8 [cytosol] | several | 7.1.1.7, 1.10.3.14 | NZ_DS362244.1_134949_136484 and NZ_DS362244.1_136551_137687 | -

Subsystem: NADH to cytochrome bd oxidase electron transfer II